AGORA2 Acinetobacter baumannii AB 2008 15 34 7: Sulfur metabolism
Organism: Acinetobacter baumannii AB 2008 15 34 7
8 reactions and 12 genes.

1. Adenosine phosphosulfate reductase (Menaquinol) (APSRmq), EC 1.8.4.8
   Menaquinol 8 + Phosphoadenosine phosphosulfate => 2 H+ + Menaquinone 8 + adenosine 3,5-bismonophosphate(4-) + Sulfite  (cytosol)
   Genes: 1221255.3.2996_12.peg or 1221255.3.3209_12.peg

2. AMP,sulfite:(FAD) oxidoreductase (AMPSO3OX), EC 1.8.99.2
   AMP + FAD + 2 H+ + Sulfite <=> 5-adenylyl sulfate(2-) + FADH2  (cytosol)
   Genes: B751_RS0107105 and B751_RS0107110

3. sulfite reductase (NADPH2) (SULRi), EC 1.8.1.2
   5 H+ + 3 NADPH + Sulfite => 3 H2O + Hydrogen sulfide + 3 NADP+  (cytosol)
   Genes: 1221255.3.1056_14.peg

4. Sulfate adenyltransferase (SADT2), EC 2.7.7.4
   ATP + GTP + H2O + sulfate => 5-adenylyl sulfate(2-) + GDP + phosphate + Diphosphate  (cytosol)
   Genes: B751_RS0108430 and B751_RS0108435

5. Taurine dioxygenase (TAUDO), EC 1.14.11.17
   2-Oxoglutarate + O2 + Taurine => Aminoacetaldehyde + CO2 + H+ + Sulfite + Succinate  (cytosol)
   Genes: B751_RS0105720

6. FMN-dependent monooxygenase taurine (TFMO2)
   Reduced FMN + O2 + Taurine => Aminoacetaldehyde + FMN + H2O + H+ + Sulfite  (cytosol)
   Genes: B751_RS0117820

7. AMP,sulfite:thioredoxin-disulfide oxidoreductase(adenosine-5-phosphosulfate-forming) (PAAMOR), EC 1.8.4.10
   H2O + Phosphoadenosine phosphosulfate + Reduced thioredoxin => AMP + 2 H+ + phosphate + Sulfite + Oxidized thioredoxin  (cytosol)
   Genes: (B751_RS0115505 or B751_RS0116620) and B751_RS0115505

8. Thioredoxin reductase (EC 1.8.1.9) (TRDRr)
   H+ + NADPH + Oxidized thioredoxin <=> NADP+ + Reduced thioredoxin  (cytosol)
   Genes: B751_RS0110445

Genes: B751_RS0107105, B751_RS0107110, 1221255.3.2996_12.peg, 1221255.3.3209_12.peg, B751_RS0115505, B751_RS0116620, B751_RS0108430, B751_RS0108435, 1221255.3.1056_14.peg, B751_RS0105720, B751_RS0117820, B751_RS0110445